Diaphorobacter-nitroreducens (paromita98/RECONSTRUCTION-OF-GENOME-SCALE-METABOLIC-MODEL): caffeoylglucarate biosynthesis
Organism: Diaphorobacter nitroreducens
6 reactions and 3 genes.

1. 4-Coumarate:CoA ligase (AMP-forming), EC 6.2.1.12
   ATP + CoA + 4-Coumarate → PPi + H+ + AMP + 4-Coumaroyl-CoA  (cytosol)

2. Caffeate:CoA ligase (AMP-forming), EC 6.2.1.12
   ATP + CoA + Caffeate → PPi + H+ + AMP + Caffeoyl-CoA  (cytosol)

3. Ferulate:CoA ligase (AMP-forming), EC 6.2.1.34
   ATP + CoA + Ferulate → PPi + H+ + AMP + Feruloyl-CoA  (cytosol)
   Genes: NZ_CP016278_1_2143657_2142227 or NZ_CP016278_1_2519788_2518409 or NZ_CP016278_1_3089015_3087606

4. Sinapate:CoA ligase (AMP-forming), EC 6.2.1.12
   ATP + CoA + Sinapate → PPi + H+ + AMP + Sinapoyl-CoA  (cytosol)

5. trans-Cinnamate:CoA ligase (AMP-forming), EC 6.2.1.12
   ATP + CoA + (E)-Cinnamate → PPi + H+ + AMP + Cinnamoyl-CoA  (cytosol)

6. 4-coumarate:CoA ligase (AMP-forming), EC 6.2.1.12
   ATP + CoA + 5-Hydroxyferulate → PPi + AMP + 5-Hydroxyferuloyl-CoA  (cytosol)